A KEGG organism pathway
Organism: Enterococcus lactis (Prokaryotes > Bacteria > Bacilli > Enterococcus) (part 1 of 4)
Projected from a reference pathway through KEGG orthologs, so not all of it need apply to this organism.

Reaction sequence 1:
1) Acetyl-[acyl-carrier protein] + Malonyl-[acyl-carrier protein] <=> Acetoacetyl-[acp]. Acetyl-[acyl-carrier protein] + Malonyl-[acyl-carrier protein] <=> Acetoacetyl-[acp] + CO2 + Acyl-carrier protein (R04355, EC 2.3.1.179). Catalysed by 3-oxoacyl-[acyl-carrier-protein] synthase II: fabF (I4Q40_08985).
2) Acetoacetyl-[acp] <=> (3R)-3-Hydroxybutanoyl-[acyl-carrier protein]. (3R)-3-Hydroxybutanoyl-[acyl-carrier protein] + NADP+ <=> Acetoacetyl-[acp] + NADPH + H+ (R04533, EC 1.1.1.100). Catalysed by 3-oxoacyl-[acyl-carrier protein] reductase: I4Q40_00715, fabG (I4Q40_08990).
3) (3R)-3-Hydroxybutanoyl-[acyl-carrier protein] <=> But-2-enoyl-[acyl-carrier protein]. (3R)-3-Hydroxybutanoyl-[acyl-carrier protein] <=> But-2-enoyl-[acyl-carrier protein] + H2O (R04428, EC 4.2.1.59). Catalysed by 3-hydroxyacyl-[acyl-carrier-protein] dehydratase: fabZ (I4Q40_06415), fabZ (I4Q40_08975).
4) But-2-enoyl-[acyl-carrier protein] <=> Butyryl-[acp]. Butyryl-[acp] + NAD+ <=> But-2-enoyl-[acyl-carrier protein] + NADH + H+ (R04429, EC 1.3.1.9). Catalysed by enoyl-[acyl-carrier protein] reductase I: fabI (I4Q40_06410). Alternatively: Butyryl-[acp] + NADP+ <=> But-2-enoyl-[acyl-carrier protein] + NADPH + H+ (R04430, EC 1.3.1.10). Catalysed by enoyl-[acyl-carrier protein] reductase I: fabI.
5) Butyryl-[acp] + Malonyl-[acyl-carrier protein] <=> 3-Oxohexanoyl-[acp]. Butyryl-[acp] + Malonyl-[acyl-carrier protein] <=> 3-Oxohexanoyl-[acp] + CO2 + Acyl-carrier protein (R04952, EC 2.3.1.179). Catalysed by 3-oxoacyl-[acyl-carrier-protein] synthase II: fabF.
6) 3-Oxohexanoyl-[acp] <=> (3R)-3-Hydroxyhexanoyl-[acyl-carrier protein]. (3R)-3-Hydroxyhexanoyl-[acyl-carrier protein] + NADP+ <=> 3-Oxohexanoyl-[acp] + NADPH + H+ (R04953, EC 1.1.1.100). Catalysed by 3-oxoacyl-[acyl-carrier protein] reductase: I4Q40_00715, fabG.
7) (3R)-3-Hydroxyhexanoyl-[acyl-carrier protein] <=> trans-Hex-2-enoyl-[acp]. (3R)-3-Hydroxyhexanoyl-[acyl-carrier protein] <=> trans-Hex-2-enoyl-[acp] + H2O (R04954, EC 4.2.1.59). Catalysed by 3-hydroxyacyl-[acyl-carrier-protein] dehydratase: fabZ.
8) trans-Hex-2-enoyl-[acp] <=> Hexanoyl-[acp]. Hexanoyl-[acp] + NAD+ <=> trans-Hex-2-enoyl-[acp] + NADH + H+ (R04955, EC 1.3.1.9). Catalysed by enoyl-[acyl-carrier protein] reductase I: fabI. Alternatively: Hexanoyl-[acp] + NADP+ <=> trans-Hex-2-enoyl-[acp] + NADPH + H+ (R04956, EC 1.3.1.10). Catalysed by enoyl-[acyl-carrier protein] reductase I: fabI.
9) Hexanoyl-[acp] + Malonyl-[acyl-carrier protein] <=> 3-Oxooctanoyl-[acp]. Hexanoyl-[acp] + Malonyl-[acyl-carrier protein] <=> 3-Oxooctanoyl-[acp] + CO2 + Acyl-carrier protein (R04957, EC 2.3.1.179). Catalysed by 3-oxoacyl-[acyl-carrier-protein] synthase II: fabF.
10) 3-Oxooctanoyl-[acp] <=> (3R)-3-Hydroxyoctanoyl-[acyl-carrier protein]. (3R)-3-Hydroxyoctanoyl-[acyl-carrier protein] + NADP+ <=> 3-Oxooctanoyl-[acp] + NADPH + H+ (R04536, EC 1.1.1.100). Catalysed by 3-oxoacyl-[acyl-carrier protein] reductase: I4Q40_00715, fabG.
11) (3R)-3-Hydroxyoctanoyl-[acyl-carrier protein] <=> trans-Oct-2-enoyl-[acp]. (3R)-3-Hydroxyoctanoyl-[acyl-carrier protein] <=> trans-Oct-2-enoyl-[acp] + H2O (R04537, EC 4.2.1.59). Catalysed by 3-hydroxyacyl-[acyl-carrier-protein] dehydratase: fabZ.
12) trans-Oct-2-enoyl-[acp] <=> Octanoyl-[acp]. Octanoyl-[acp] + NAD+ <=> trans-Oct-2-enoyl-[acp] + NADH + H+ (R04958, EC 1.3.1.9). Catalysed by enoyl-[acyl-carrier protein] reductase I: fabI. Alternatively: Octanoyl-[acp] + NADP+ <=> trans-Oct-2-enoyl-[acp] + NADPH + H+ (R04959, EC 1.3.1.10). Catalysed by enoyl-[acyl-carrier protein] reductase I: fabI.
13) Octanoyl-[acp] + Malonyl-[acyl-carrier protein] <=> 3-Oxodecanoyl-[acp]. Octanoyl-[acp] + Malonyl-[acyl-carrier protein] <=> 3-Oxodecanoyl-[acp] + CO2 + Acyl-carrier protein (R04960, EC 2.3.1.179). Catalysed by 3-oxoacyl-[acyl-carrier-protein] synthase II: fabF.
14) 3-Oxodecanoyl-[acp] <=> (3R)-3-Hydroxydecanoyl-[acyl-carrier protein]. (3R)-3-Hydroxydecanoyl-[acyl-carrier protein] + NADP+ <=> 3-Oxodecanoyl-[acp] + NADPH (R04534, EC 1.1.1.100). Catalysed by 3-oxoacyl-[acyl-carrier protein] reductase: I4Q40_00715, fabG.
15) (3R)-3-Hydroxydecanoyl-[acyl-carrier protein] <=> trans-Dec-2-enoyl-[acp]. (3R)-3-Hydroxydecanoyl-[acyl-carrier protein] <=> trans-Dec-2-enoyl-[acp] + H2O (R04535, EC 4.2.1.59). Catalysed by 3-hydroxyacyl-[acyl-carrier-protein] dehydratase: fabZ.
16) trans-Dec-2-enoyl-[acp] <=> Decanoyl-[acp]. Decanoyl-[acp] + NAD+ <=> trans-Dec-2-enoyl-[acp] + NADH + H+ (R04961, EC 1.3.1.9). Catalysed by enoyl-[acyl-carrier protein] reductase I: fabI. Alternatively: Decanoyl-[acp] + NADP+ <=> trans-Dec-2-enoyl-[acp] + NADPH + H+ (R04962, EC 1.3.1.10). Catalysed by enoyl-[acyl-carrier protein] reductase I: fabI.
17) Decanoyl-[acp] + Malonyl-[acyl-carrier protein] <=> 3-Oxododecanoyl-[acp]. Decanoyl-[acp] + Malonyl-[acyl-carrier protein] <=> 3-Oxododecanoyl-[acp] + CO2 + Acyl-carrier protein (R04963, EC 2.3.1.179). Catalysed by 3-oxoacyl-[acyl-carrier-protein] synthase II: fabF.
18) 3-Oxododecanoyl-[acp] <=> (3R)-3-Hydroxydodecanoyl-[acyl-carrier protein]. (3R)-3-Hydroxydodecanoyl-[acyl-carrier protein] + NADP+ <=> 3-Oxododecanoyl-[acp] + NADPH + H+ (R04964, EC 1.1.1.100). Catalysed by 3-oxoacyl-[acyl-carrier protein] reductase: I4Q40_00715, fabG.
19) (3R)-3-Hydroxydodecanoyl-[acyl-carrier protein] <=> trans-Dodec-2-enoyl-[acp]. (3R)-3-Hydroxydodecanoyl-[acyl-carrier protein] <=> trans-Dodec-2-enoyl-[acp] + H2O (R04965, EC 4.2.1.59). Catalysed by 3-hydroxyacyl-[acyl-carrier-protein] dehydratase: fabZ.
20) trans-Dodec-2-enoyl-[acp] <=> Dodecanoyl-[acyl-carrier protein]. Dodecanoyl-[acyl-carrier protein] + NAD+ <=> trans-Dodec-2-enoyl-[acp] + NADH + H+ (R04724, EC 1.3.1.9). Catalysed by enoyl-[acyl-carrier protein] reductase I: fabI. Alternatively: Dodecanoyl-[acyl-carrier protein] + NADP+ <=> trans-Dodec-2-enoyl-[acp] + NADPH + H+ (R04725, EC 1.3.1.10). Catalysed by enoyl-[acyl-carrier protein] reductase I: fabI.
21) Dodecanoyl-[acyl-carrier protein] + Malonyl-[acyl-carrier protein] <=> 3-Oxotetradecanoyl-[acp]. Dodecanoyl-[acyl-carrier protein] + Malonyl-[acyl-carrier protein] <=> 3-Oxotetradecanoyl-[acp] + CO2 + Acyl-carrier protein (R04726, EC 2.3.1.179). Catalysed by 3-oxoacyl-[acyl-carrier-protein] synthase II: fabF.
22) 3-Oxotetradecanoyl-[acp] <=> (3R)-3-Hydroxytetradecanoyl-[acyl-carrier protein]. (3R)-3-Hydroxytetradecanoyl-[acyl-carrier protein] + NADP+ <=> 3-Oxotetradecanoyl-[acp] + NADPH + H+ (R04566, EC 1.1.1.100). Catalysed by 3-oxoacyl-[acyl-carrier protein] reductase: I4Q40_00715, fabG.
23) (3R)-3-Hydroxytetradecanoyl-[acyl-carrier protein] <=> trans-Tetradec-2-enoyl-[acp]. (3R)-3-Hydroxytetradecanoyl-[acyl-carrier protein] <=> trans-Tetradec-2-enoyl-[acp] + H2O (R04568, EC 4.2.1.59). Catalysed by 3-hydroxyacyl-[acyl-carrier-protein] dehydratase: fabZ.
24) trans-Tetradec-2-enoyl-[acp] <=> Tetradecanoyl-[acp]. Tetradecanoyl-[acp] + NAD+ <=> trans-Tetradec-2-enoyl-[acp] + NADH + H+ (R04966, EC 1.3.1.9). Catalysed by enoyl-[acyl-carrier protein] reductase I: fabI. Alternatively: Tetradecanoyl-[acp] + NADP+ <=> trans-Tetradec-2-enoyl-[acp] + NADPH + H+ (R04967, EC 1.3.1.10). Catalysed by enoyl-[acyl-carrier protein] reductase I: fabI.
25) Tetradecanoyl-[acp] + Malonyl-[acyl-carrier protein] <=> 3-Oxohexadecanoyl-[acp]. Tetradecanoyl-[acp] + Malonyl-[acyl-carrier protein] <=> 3-Oxohexadecanoyl-[acp] + CO2 + Acyl-carrier protein (R04968, EC 2.3.1.179). Catalysed by 3-oxoacyl-[acyl-carrier-protein] synthase II: fabF.
26) 3-Oxohexadecanoyl-[acp] <=> (3R)-3-Hydroxypalmitoyl-[acyl-carrier protein]. (3R)-3-Hydroxypalmitoyl-[acyl-carrier protein] + NADP+ <=> 3-Oxohexadecanoyl-[acp] + NADPH + H+ (R04543, EC 1.1.1.100). Catalysed by 3-oxoacyl-[acyl-carrier protein] reductase: I4Q40_00715, fabG.
27) (3R)-3-Hydroxypalmitoyl-[acyl-carrier protein] <=> trans-Hexadec-2-enoyl-[acp]. (3R)-3-Hydroxypalmitoyl-[acyl-carrier protein] <=> trans-Hexadec-2-enoyl-[acp] + H2O (R04544, EC 4.2.1.59). Catalysed by 3-hydroxyacyl-[acyl-carrier-protein] dehydratase: fabZ.
28) trans-Hexadec-2-enoyl-[acp] <=> Hexadecanoyl-[acp]. Hexadecanoyl-[acp] + NAD+ <=> trans-Hexadec-2-enoyl-[acp] + NADH + H+ (R04969, EC 1.3.1.9). Catalysed by enoyl-[acyl-carrier protein] reductase I: fabI. Alternatively: Hexadecanoyl-[acp] + NADP+ <=> trans-Hexadec-2-enoyl-[acp] + NADPH + H+ (R04970, EC 1.3.1.10). Catalysed by enoyl-[acyl-carrier protein] reductase I: fabI.

Reaction sequence 2:
1) 5-Phospho-alpha-D-ribose 1-diphosphate + L-Glutamine <=> 5-Phosphoribosylamine. 5-Phosphoribosylamine + Diphosphate + L-Glutamate <=> L-Glutamine + 5-Phospho-alpha-D-ribose 1-diphosphate + H2O (R01072, EC 2.4.2.14). Catalysed by amidophosphoribosyltransferase: I4Q40_07825.
2) 5-Phosphoribosylamine <=> 5'-Phosphoribosylglycinamide. ATP + 5-Phosphoribosylamine + Glycine <=> ADP + Orthophosphate + 5'-Phosphoribosylglycinamide (R04144, EC 6.3.4.13). Catalysed by phosphoribosylamine---glycine ligase: purD (I4Q40_07805).
3) 5'-Phosphoribosylglycinamide <=> 5'-Phosphoribosyl-N-formylglycinamide. 10-Formyltetrahydrofolate + 5'-Phosphoribosylglycinamide <=> Tetrahydrofolate + 5'-Phosphoribosyl-N-formylglycinamide (R04325, EC 2.1.2.2). Catalysed by phosphoribosylglycinamide formyltransferase 1: purN (I4Q40_07815).
4) 5'-Phosphoribosyl-N-formylglycinamide <=> 2-(Formamido)-N1-(5'-phosphoribosyl)acetamidine. ATP + 5'-Phosphoribosyl-N-formylglycinamide + L-Glutamine + H2O <=> ADP + Orthophosphate + 2-(Formamido)-N1-(5'-phosphoribosyl)acetamidine + L-Glutamate (R04463, EC 6.3.5.3). Catalysed by phosphoribosylformylglycinamidine synthase subunit PurS: purS (I4Q40_07840); phosphoribosylformylglycinamidine synthase subunit PurQ / glutaminase: purQ (I4Q40_07835); phosphoribosylformylglycinamidine synthase subunit PurL: purL (I4Q40_07830).
5) 2-(Formamido)-N1-(5'-phosphoribosyl)acetamidine <=> Aminoimidazole ribotide. ATP + 2-(Formamido)-N1-(5'-phosphoribosyl)acetamidine <=> ADP + Orthophosphate + Aminoimidazole ribotide (R04208, EC 6.3.3.1). Catalysed by phosphoribosylformylglycinamidine cyclo-ligase: I4Q40_07820.
6) Aminoimidazole ribotide <=> 5-Carboxyamino-1-(5-phospho-D-ribosyl)imidazole. ATP + Aminoimidazole ribotide + HCO3- <=> ADP + Orthophosphate + 5-Carboxyamino-1-(5-phospho-D-ribosyl)imidazole (R07404, EC 6.3.4.18). Catalysed by 5-(carboxyamino)imidazole ribonucleotide synthase: purK (I4Q40_07860).
7) 5-Carboxyamino-1-(5-phospho-D-ribosyl)imidazole <=> 1-(5-Phospho-D-ribosyl)-5-amino-4-imidazolecarboxylate (R07405, EC 5.4.99.18). Catalysed by 5-(carboxyamino)imidazole ribonucleotide mutase: purE (I4Q40_07865).
8) 1-(5-Phospho-D-ribosyl)-5-amino-4-imidazolecarboxylate <=> 1-(5'-Phosphoribosyl)-5-amino-4-(N-succinocarboxamide)-imidazole. ATP + 1-(5-Phospho-D-ribosyl)-5-amino-4-imidazolecarboxylate + L-Aspartate <=> ADP + Orthophosphate + 1-(5'-Phosphoribosyl)-5-amino-4-(N-succinocarboxamide)-imidazole (R04591, EC 6.3.2.6). Catalysed by phosphoribosylaminoimidazole-succinocarboxamide synthase: I4Q40_07845.
9) 1-(5'-Phosphoribosyl)-5-amino-4-(N-succinocarboxamide)-imidazole <=> 1-(5'-Phosphoribosyl)-5-amino-4-imidazolecarboxamide. 1-(5'-Phosphoribosyl)-5-amino-4-(N-succinocarboxamide)-imidazole <=> Fumarate + 1-(5'-Phosphoribosyl)-5-amino-4-imidazolecarboxamide (R04559, EC 4.3.2.2). Catalysed by adenylosuccinate lyase: purB (I4Q40_07855).
10) 1-(5'-Phosphoribosyl)-5-amino-4-imidazolecarboxamide <=> 1-(5'-Phosphoribosyl)-5-formamido-4-imidazolecarboxamide. 10-Formyltetrahydrofolate + 1-(5'-Phosphoribosyl)-5-amino-4-imidazolecarboxamide <=> Tetrahydrofolate + 1-(5'-Phosphoribosyl)-5-formamido-4-imidazolecarboxamide (R04560, EC 2.1.2.3). Catalysed by phosphoribosylaminoimidazolecarboxamide formyltransferase / IMP cyclohydrolase: purH (I4Q40_07810).
11) 1-(5'-Phosphoribosyl)-5-formamido-4-imidazolecarboxamide <=> IMP. IMP + H2O <=> 1-(5'-Phosphoribosyl)-5-formamido-4-imidazolecarboxamide (R01127, EC 3.5.4.10). Catalysed by phosphoribosylaminoimidazolecarboxamide formyltransferase / IMP cyclohydrolase: purH.

Reaction sequence 3:
1) alpha-D-Glucose <=> alpha-D-Glucose 6-phosphate. ATP + alpha-D-Glucose <=> ADP + alpha-D-Glucose 6-phosphate (R01786, EC 2.7.1.2). Catalysed by glucokinase: I4Q40_05070.
2) alpha-D-Glucose 6-phosphate <=> D-Fructose 6-phosphate (R13199, EC 5.3.1.9). Catalysed by glucose-6-phosphate isomerase: I4Q40_04880.
3) D-Fructose 6-phosphate <=> D-Fructose 1,6-bisphosphate. ATP + D-Fructose 6-phosphate <=> ADP + D-Fructose 1,6-bisphosphate (R00756, EC 2.7.1.11). Catalysed by 6-phosphofructokinase 1: pfkA (I4Q40_08850).
4) D-Fructose 1,6-bisphosphate <=> Glycerone phosphate + D-Glyceraldehyde 3-phosphate (R01068, EC 4.1.2.13). Catalysed by fructose-bisphosphate aldolase, class II: I4Q40_01895, I4Q40_10210.
5) Glycerone phosphate <=> D-Glyceraldehyde 3-phosphate. D-Glyceraldehyde 3-phosphate <=> Glycerone phosphate (R01015, EC 5.3.1.1). Catalysed by triosephosphate isomerase (TIM): I4Q40_03895.
6) D-Glyceraldehyde 3-phosphate <=> 3-Phospho-D-glyceroyl phosphate. D-Glyceraldehyde 3-phosphate + Orthophosphate + NAD+ <=> 3-Phospho-D-glyceroyl phosphate + NADH + H+ (R01061, EC 1.2.1.12). Catalysed by glyceraldehyde 3-phosphate dehydrogenase (phosphorylating): gap (I4Q40_03885), gap (I4Q40_06440).
7) 3-Phospho-D-glyceroyl phosphate <=> 3-Phospho-D-glycerate. ATP + 3-Phospho-D-glycerate <=> ADP + 3-Phospho-D-glyceroyl phosphate (R01512, EC 2.7.2.3). Catalysed by phosphoglycerate kinase: I4Q40_03890.
8) 3-Phospho-D-glycerate <=> 2-Phospho-D-glycerate. 2-Phospho-D-glycerate <=> 3-Phospho-D-glycerate (R01518, EC 5.4.2.11). Catalysed by 2,3-bisphosphoglycerate-dependent phosphoglycerate mutase: gpmA (I4Q40_00285), I4Q40_05740.
9) 2-Phospho-D-glycerate <=> Phosphoenolpyruvate. 2-Phospho-D-glycerate <=> Phosphoenolpyruvate + H2O (R00658, EC 4.2.1.11). Catalysed by enolase 1/2/3: eno (I4Q40_03900).
10) Phosphoenolpyruvate <=> Pyruvate. ATP + Pyruvate <=> ADP + Phosphoenolpyruvate (R00200, EC 2.7.1.40). Catalysed by pyruvate kinase: pyk (I4Q40_08845).

Reaction sequence 4:
1) GTP <=> 2,5-Diamino-6-(5-phospho-D-ribosylamino)pyrimidin-4(3H)-one. GTP + 4 H2O <=> Formate + 2,5-Diamino-6-(5-phospho-D-ribosylamino)pyrimidin-4(3H)-one + 2 Orthophosphate (R00425, EC 3.5.4.25). Catalysed by 3,4-dihydroxy 2-butanone 4-phosphate synthase / GTP cyclohydrolase II: I4Q40_00185.
2) 2,5-Diamino-6-(5-phospho-D-ribosylamino)pyrimidin-4(3H)-one <=> 5-Amino-6-(5'-phosphoribosylamino)uracil. 2,5-Diamino-6-(5-phospho-D-ribosylamino)pyrimidin-4(3H)-one + H2O <=> 5-Amino-6-(5'-phosphoribosylamino)uracil + Ammonia (R03459, EC 3.5.4.26). Catalysed by diaminohydroxyphosphoribosylaminopyrimidine deaminase / 5-amino-6-(5-phosphoribosylamino)uracil reductase: ribD (I4Q40_00175).
3) 5-Amino-6-(5'-phosphoribosylamino)uracil <=> 5-Amino-6-(5'-phospho-D-ribitylamino)uracil. 5-Amino-6-(5'-phospho-D-ribitylamino)uracil + NADP+ <=> 5-Amino-6-(5'-phosphoribosylamino)uracil + NADPH + H+ (R03458, EC 1.1.1.193). Catalysed by diaminohydroxyphosphoribosylaminopyrimidine deaminase / 5-amino-6-(5-phosphoribosylamino)uracil reductase: ribD.
4) 5-Amino-6-(5'-phospho-D-ribitylamino)uracil <=> 5-Amino-6-(1-D-ribitylamino)uracil. 5-Amino-6-(5'-phospho-D-ribitylamino)uracil + H2O <=> 5-Amino-6-(1-D-ribitylamino)uracil + Orthophosphate (R07280, EC 3.1.3.104). Catalysed by 5-amino-6-(5-phospho-D-ribitylamino)uracil phosphatase: I4Q40_08875, I4Q40_11770.
5) New starting compound: D-Ribulose 5-phosphate <=> L-3,4-Dihydroxybutan-2-one 4-phosphate. D-Ribulose 5-phosphate <=> L-3,4-Dihydroxybutan-2-one 4-phosphate + Formate (R07281, EC 4.1.99.12). Catalysed by 3,4-dihydroxy 2-butanone 4-phosphate synthase / GTP cyclohydrolase II: I4Q40_00185.
6) 5-Amino-6-(1-D-ribitylamino)uracil + L-3,4-Dihydroxybutan-2-one 4-phosphate <=> 6,7-Dimethyl-8-(D-ribityl)lumazine. 5-Amino-6-(1-D-ribitylamino)uracil + L-3,4-Dihydroxybutan-2-one 4-phosphate <=> 6,7-Dimethyl-8-(D-ribityl)lumazine + 2 H2O + Orthophosphate (R04457, EC 2.5.1.78). Catalysed by 6,7-dimethyl-8-ribityllumazine synthase: I4Q40_00190.
7) 6,7-Dimethyl-8-(D-ribityl)lumazine <=> Riboflavin. 2 6,7-Dimethyl-8-(D-ribityl)lumazine <=> Riboflavin + 5-Amino-6-(1-D-ribitylamino)uracil (R00066, EC 2.5.1.9). Catalysed by riboflavin synthase: I4Q40_00180.
8) Riboflavin <=> FMN. ATP + Riboflavin <=> ADP + FMN (R00549, EC 2.7.1.26). Catalysed by riboflavin kinase / FMN adenylyltransferase: ribF (I4Q40_05260).
9) FMN <=> FAD. ATP + FMN <=> Diphosphate + FAD (R00161, EC 2.7.7.2). Catalysed by riboflavin kinase / FMN adenylyltransferase: ribF.

Reaction sequence 5:
1) ADP <=> dADP. dADP + Thioredoxin disulfide + H2O <=> Thioredoxin + ADP (R02017, EC 1.17.4.1). Catalysed by ribonucleoside-diphosphate reductase alpha chain: nrdE (I4Q40_11285); ribonucleoside-diphosphate reductase beta chain: nrdF (I4Q40_11290).
2) dADP <=> dATP. ATP + dADP <=> ADP + dATP (R01137, EC 2.7.4.6). Catalysed by nucleoside-diphosphate kinase: ndk (I4Q40_03205).
3) New starting compound: GDP <=> dGDP. dGDP + Thioredoxin disulfide + H2O <=> GDP + Thioredoxin (R02019, EC 1.17.4.1). Catalysed by ribonucleoside-diphosphate reductase alpha chain: nrdE; ribonucleoside-diphosphate reductase beta chain: nrdF.
4) dGDP <=> dGTP. ATP + dGDP <=> ADP + dGTP (R01857, EC 2.7.4.6). Catalysed by nucleoside-diphosphate kinase: ndk.
5) New starting compound: CDP <=> dCDP. dCDP + Thioredoxin disulfide + H2O <=> Thioredoxin + CDP (R02024, EC 1.17.4.1). Catalysed by ribonucleoside-diphosphate reductase alpha chain: nrdE; ribonucleoside-diphosphate reductase beta chain: nrdF.
6) dCDP <=> dCTP. ATP + dCDP <=> ADP + dCTP (R02326, EC 2.7.4.6). Catalysed by nucleoside-diphosphate kinase: ndk.
7) New starting compound: UDP <=> dUDP. dUDP + Thioredoxin disulfide + H2O <=> Thioredoxin + UDP (R02018, EC 1.17.4.1). Catalysed by ribonucleoside-diphosphate reductase alpha chain: nrdE; ribonucleoside-diphosphate reductase beta chain: nrdF.
8) dUDP <=> dUTP. ATP + dUDP <=> ADP + dUTP (R02331, EC 2.7.4.6). Catalysed by nucleoside-diphosphate kinase: ndk.

Reaction sequence 6:
1) Oxaloacetate <=> Phosphoenolpyruvate. ATP + Oxaloacetate <=> ADP + Phosphoenolpyruvate + CO2 (R00341, EC 4.1.1.49). Catalysed by phosphoenolpyruvate carboxykinase (ATP): I4Q40_02605.
2) Phosphoenolpyruvate <=> 2-Phospho-D-glycerate. Reaction R00658 (eno), as in step 9 of reaction sequence 3.
3) 2-Phospho-D-glycerate <=> 3-Phospho-D-glycerate. Reaction R01518 (gpmA, I4Q40_05740), as in step 8 of reaction sequence 3.
4) 3-Phospho-D-glycerate <=> 3-Phospho-D-glyceroyl phosphate. Reaction R01512 (I4Q40_03890), as in step 7 of reaction sequence 3.
5) 3-Phospho-D-glyceroyl phosphate <=> D-Glyceraldehyde 3-phosphate. Reaction R01061 (gap), as in step 6 of reaction sequence 3.
6) D-Glyceraldehyde 3-phosphate <=> Glycerone phosphate. Reaction R01015 (I4Q40_03895), as in step 5 of reaction sequence 3.
7) Glycerone phosphate + D-Glyceraldehyde 3-phosphate <=> D-Fructose 1,6-bisphosphate. Reaction R01068 (I4Q40_01895, I4Q40_10210), as in step 4 of reaction sequence 3.
8) D-Fructose 1,6-bisphosphate <=> D-Fructose 6-phosphate. D-Fructose 1,6-bisphosphate + H2O <=> D-Fructose 6-phosphate + Orthophosphate (R00762, EC 3.1.3.11). Catalysed by fructose-1,6-bisphosphatase III: I4Q40_03745.

Reaction sequence 7:
1) D-Fructose 6-phosphate <=> D-Glucosamine 6-phosphate. L-Glutamine + D-Fructose 6-phosphate <=> L-Glutamate + D-Glucosamine 6-phosphate (R00768, EC 2.6.1.16). Catalysed by glutamine---fructose-6-phosphate transaminase (isomerizing): glmS (I4Q40_05495).
2) D-Glucosamine 6-phosphate <=> alpha-D-Glucosamine 1-phosphate. alpha-D-Glucosamine 1-phosphate <=> D-Glucosamine 6-phosphate (R02060, EC 5.4.2.10). Catalysed by phosphoglucosamine mutase: I4Q40_05480.
3) alpha-D-Glucosamine 1-phosphate <=> N-Acetyl-alpha-D-glucosamine 1-phosphate. Acetyl-CoA + alpha-D-Glucosamine 1-phosphate <=> CoA + N-Acetyl-alpha-D-glucosamine 1-phosphate (R05332, EC 2.3.1.157). Catalysed by bifunctional UDP-N-acetylglucosamine pyrophosphorylase / glucosamine-1-phosphate N-acetyltransferase: glmU (I4Q40_12405).
4) N-Acetyl-alpha-D-glucosamine 1-phosphate <=> UDP-N-acetyl-alpha-D-glucosamine. UTP + N-Acetyl-alpha-D-glucosamine 1-phosphate <=> Diphosphate + UDP-N-acetyl-alpha-D-glucosamine (R00416, EC 2.7.7.23). Catalysed by bifunctional UDP-N-acetylglucosamine pyrophosphorylase / glucosamine-1-phosphate N-acetyltransferase: glmU.
5) UDP-N-acetyl-alpha-D-glucosamine <=> UDP-N-acetyl-3-(1-carboxyvinyl)-D-glucosamine. Phosphoenolpyruvate + UDP-N-acetyl-alpha-D-glucosamine <=> UDP-N-acetyl-3-(1-carboxyvinyl)-D-glucosamine + Orthophosphate (R00660, EC 2.5.1.7). Catalysed by UDP-N-acetylglucosamine 1-carboxyvinyltransferase: murA (I4Q40_04005), I4Q40_10205.
6) UDP-N-acetyl-3-(1-carboxyvinyl)-D-glucosamine <=> UDP-N-acetylmuramate. UDP-N-acetylmuramate + NAD+ <=> UDP-N-acetyl-3-(1-carboxyvinyl)-D-glucosamine + NADH + H+ (R03191, EC 1.3.1.98). Catalysed by UDP-N-acetylmuramate dehydrogenase: murB (I4Q40_03430). Alternatively: UDP-N-acetylmuramate + NADP+ <=> UDP-N-acetyl-3-(1-carboxyvinyl)-D-glucosamine + NADPH + H+ (R03192, EC 1.3.1.98). Catalysed by UDP-N-acetylmuramate dehydrogenase: murB.

Reaction sequence 8:
1) UDP <=> dUDP. Reaction R02018 (nrdE, nrdF), as in step 7 of reaction sequence 5.
2) dUDP <=> dUTP. Reaction R02331 (ndk), as in step 8 of reaction sequence 5.
3) dUTP <=> dUMP. dUTP + H2O <=> dUMP + Diphosphate (R02100, EC 3.6.1.23). Catalysed by dUTP diphosphatase: I4Q40_12540.
4) dUMP <=> dTMP. dUMP + 5,10-Methylenetetrahydrofolate <=> Dihydrofolate + dTMP (R02101, EC 2.1.1.45). Catalysed by thymidylate synthase: I4Q40_08230.
5) dTMP <=> dTDP. ATP + dTMP <=> ADP + dTDP (R02094, EC 2.7.4.9). Catalysed by dTMP kinase: I4Q40_10095.
6) dTDP <=> dTTP. ATP + dTDP <=> ADP + dTTP (R02093, EC 2.7.4.6). Catalysed by nucleoside-diphosphate kinase: ndk.

Reaction sequence 9:
1) IMP <=> Xanthosine 5'-phosphate. IMP + NAD+ + H2O <=> Xanthosine 5'-phosphate + NADH + H+ (R01130, EC 1.1.1.205). Catalysed by IMP dehydrogenase: guaB (I4Q40_13080).
2) Xanthosine 5'-phosphate <=> GMP. ATP + Xanthosine 5'-phosphate + Ammonia <=> AMP + Diphosphate + GMP (R01230, EC 6.3.5.2). Catalysed by GMP synthase (glutamine-hydrolysing): guaA (I4Q40_00210). Alternatively: ATP + Xanthosine 5'-phosphate + L-Glutamine + H2O <=> AMP + Diphosphate + GMP + L-Glutamate (R01231, EC 6.3.5.2). Catalysed by GMP synthase (glutamine-hydrolysing): guaA.
3) GMP <=> GDP. ATP + GMP <=> ADP + GDP (R00332, EC 2.7.4.8). Catalysed by guanylate kinase: I4Q40_07075, gmk (I4Q40_12365).
4) GDP <=> GTP. ATP + GDP <=> ADP + GTP (R00330, EC 2.7.4.6). Catalysed by nucleoside-diphosphate kinase: ndk.

Reaction sequence 10:
1) UMP <=> UDP. ATP + UMP <=> ADP + UDP (R00158, EC 2.7.4.22). Catalysed by uridylate kinase: I4Q40_05185.
2) UDP <=> UTP. ATP + UDP <=> ADP + UTP (R00156, EC 2.7.4.6). Catalysed by nucleoside-diphosphate kinase: ndk.
3) UTP <=> CTP. ATP + UTP + Ammonia <=> ADP + Orthophosphate + CTP (R00571, EC 6.3.4.2). Catalysed by CTP synthase: I4Q40_10215. Alternatively: ATP + UTP + L-Glutamine + H2O <=> ADP + Orthophosphate + CTP + L-Glutamate (R00573, EC 6.3.4.2). Catalysed by CTP synthase: I4Q40_10215.
4) CTP <=> CDP. ATP + CDP <=> ADP + CTP (R00570, EC 2.7.4.6). Catalysed by nucleoside-diphosphate kinase: ndk.

Reaction sequence 11:
1) beta-D-Glucose 6-phosphate <=> D-Glucono-1,5-lactone 6-phosphate. beta-D-Glucose 6-phosphate + NADP+ <=> D-Glucono-1,5-lactone 6-phosphate + NADPH + H+ (R02736, EC 1.1.1.363, 1.1.1.49). Catalysed by glucose-6-phosphate 1-dehydrogenase: I4Q40_09760. Alternatively: beta-D-Glucose 6-phosphate + NAD+ <=> D-Glucono-1,5-lactone 6-phosphate + NADH + H+ (R10907, EC 1.1.1.363). Catalysed by glucose-6-phosphate 1-dehydrogenase: I4Q40_09760.
2) D-Glucono-1,5-lactone 6-phosphate <=> 6-Phospho-D-gluconate. D-Glucono-1,5-lactone 6-phosphate + H2O <=> 6-Phospho-D-gluconate (R02035, EC 3.1.1.31). Catalysed by 6-phosphogluconolactonase: I4Q40_11030.
3) 6-Phospho-D-gluconate <=> D-Ribulose 5-phosphate. 6-Phospho-D-gluconate + NADP+ <=> D-Ribulose 5-phosphate + CO2 + NADPH + H+ (R01528, EC 1.1.1.44). Catalysed by 6-phosphogluconate dehydrogenase: gndA (I4Q40_08825). Alternatively: 6-Phospho-D-gluconate + NAD+ <=> D-Ribulose 5-phosphate + CO2 + NADH + H+ (R10221, EC 1.1.1.343). Catalysed by 6-phosphogluconate dehydrogenase: gndA.

Reaction sequence 12:
1) Ascorbate <=> L-Ascorbate 6-phosphate. Protein N(pi)-phospho-L-histidine + Ascorbate <=> Protein histidine + L-Ascorbate 6-phosphate (R07671, EC 2.7.1.194). Catalysed by ascorbate PTS system EIIA or EIIAB component: I4Q40_08645; ascorbate PTS system EIIB component: I4Q40_01685, I4Q40_01880, I4Q40_06880, I4Q40_08635; ascorbate PTS system EIIC component: I4Q40_01690, I4Q40_01885, I4Q40_06875, I4Q40_08640.
2) L-Ascorbate 6-phosphate <=> 3-Dehydro-L-gulonate 6-phosphate. L-Ascorbate 6-phosphate + H2O <=> 3-Dehydro-L-gulonate 6-phosphate (R07677, EC 3.1.1.-). Catalysed by L-ascorbate 6-phosphate lactonase: ulaG (I4Q40_08650).
3) 3-Dehydro-L-gulonate 6-phosphate <=> L-Xylulose 5-phosphate. 3-Dehydro-L-gulonate 6-phosphate + H+ <=> L-Xylulose 5-phosphate + CO2 (R07125, EC 4.1.1.85). Catalysed by 3-dehydro-L-gulonate-6-phosphate decarboxylase: I4Q40_08630.
4) L-Xylulose 5-phosphate <=> L-Ribulose 5-phosphate. L-Ribulose 5-phosphate <=> L-Xylulose 5-phosphate (R03244, EC 5.1.3.22). Catalysed by L-ribulose-5-phosphate 3-epimerase: I4Q40_08625, I4Q40_11880.
5) L-Ribulose 5-phosphate <=> D-Xylulose 5-phosphate (R05850, EC 5.1.3.4). Catalysed by L-ribulose-5-phosphate 4-epimerase: I4Q40_11060.

Reaction sequence 13:
1) D-Galacturonate <=> D-Tagaturonate (R01983, EC 5.3.1.12). Catalysed by glucuronate isomerase: uxaC (I4Q40_11870).
2) D-Tagaturonate <=> D-Altronate. D-Altronate + NAD+ <=> D-Tagaturonate + NADH + H+ (R02555, EC 1.1.1.58). Catalysed by tagaturonate reductase: I4Q40_11860.
3) D-Altronate <=> 2-Dehydro-3-deoxy-D-gluconate. D-Altronate <=> 2-Dehydro-3-deoxy-D-gluconate + H2O (R01540, EC 4.2.1.7). Catalysed by altronate hydrolase: I4Q40_11865.
4) 2-Dehydro-3-deoxy-D-gluconate <=> 2-Dehydro-3-deoxy-6-phospho-D-gluconate. ATP + 2-Dehydro-3-deoxy-D-gluconate <=> ADP + 2-Dehydro-3-deoxy-6-phospho-D-gluconate (R01541, EC 2.7.1.45). Catalysed by 2-dehydro-3-deoxygluconokinase: I4Q40_01215.
5) 2-Dehydro-3-deoxy-6-phospho-D-gluconate <=> Pyruvate + D-Glyceraldehyde 3-phosphate. 2-Dehydro-3-deoxy-6-phospho-D-gluconate <=> D-Glyceraldehyde 3-phosphate + Pyruvate (R05605, EC 4.1.2.14). Catalysed by 2-dehydro-3-deoxyphosphogluconate aldolase / (4S)-4-hydroxy-2-oxoglutarate aldolase: I4Q40_01210, I4Q40_01490.

Reaction sequence 14:
1) IMP <=> N6-(1,2-Dicarboxyethyl)-AMP. GTP + IMP + L-Aspartate <=> GDP + Orthophosphate + N6-(1,2-Dicarboxyethyl)-AMP (R01135, EC 6.3.4.4). Catalysed by adenylosuccinate synthase: I4Q40_00065.
2) N6-(1,2-Dicarboxyethyl)-AMP <=> AMP. N6-(1,2-Dicarboxyethyl)-AMP <=> Fumarate + AMP (R01083, EC 4.3.2.2). Catalysed by adenylosuccinate lyase: purB.
3) AMP <=> ADP. ATP + AMP <=> 2 ADP (R00127, EC 2.7.4.3). Catalysed by adenylate kinase: I4Q40_00430.
4) ADP <=> ATP. ATP + NDP <=> ADP + Nucleoside triphosphate (R00331, EC 2.7.4.6). Catalysed by nucleoside-diphosphate kinase: ndk.

Reaction sequence 15:
1) Tetrahydrofolate <=> 5,10-Methylenetetrahydrofolate. 5,10-Methylenetetrahydrofolate + Glycine + H2O <=> Tetrahydrofolate + L-Serine (R00945, EC 2.1.2.1). Catalysed by glycine hydroxymethyltransferase: I4Q40_10875.
2) 5,10-Methylenetetrahydrofolate <=> 5,10-Methenyltetrahydrofolate. 5,10-Methylenetetrahydrofolate + NADP+ <=> 5,10-Methenyltetrahydrofolate + NADPH (R01220, EC 1.5.1.5). Catalysed by methylenetetrahydrofolate dehydrogenase (NADP+) / methenyltetrahydrofolate cyclohydrolase: I4Q40_09890.
3) 5,10-Methenyltetrahydrofolate <=> 10-Formyltetrahydrofolate. 5,10-Methenyltetrahydrofolate + H2O <=> 10-Formyltetrahydrofolate + H+ (R01655, EC 3.5.4.9). Catalysed by methylenetetrahydrofolate dehydrogenase (NADP+) / methenyltetrahydrofolate cyclohydrolase: I4Q40_09890.
4) 10-Formyltetrahydrofolate <=> Tetrahydrofolate. Tetrahydrofolate + Formate + ATP <=> ADP + Orthophosphate + 10-Formyltetrahydrofolate (R00943, EC 6.3.4.3). Catalysed by formate--tetrahydrofolate ligase: I4Q40_06660.

Reaction sequence 16:
1) Pantothenate <=> D-4'-Phosphopantothenate. ATP + Pantothenate <=> ADP + D-4'-Phosphopantothenate (R03018, EC 2.7.1.33). Catalysed by type I pantothenate kinase: I4Q40_00215.
2) D-4'-Phosphopantothenate <=> (R)-4'-Phosphopantothenoyl-L-cysteine. CTP + D-4'-Phosphopantothenate + L-Cysteine <=> CMP + Diphosphate + (R)-4'-Phosphopantothenoyl-L-cysteine (R04231, EC 6.3.2.5). Catalysed by phosphopantothenate---cysteine ligase (CTP): I4Q40_03480.
3) (R)-4'-Phosphopantothenoyl-L-cysteine <=> Pantetheine 4'-phosphate. (R)-4'-Phosphopantothenoyl-L-cysteine <=> Pantetheine 4'-phosphate + CO2 (R03269, EC 4.1.1.36). Catalysed by phosphopantothenoylcysteine decarboxylase: coaC (I4Q40_03475).
4) Pantetheine 4'-phosphate <=> Dephospho-CoA. ATP + Pantetheine 4'-phosphate <=> Diphosphate + Dephospho-CoA (R03035, EC 2.7.7.3). Catalysed by pantetheine-phosphate adenylyltransferase: coaD (I4Q40_07675).
5) Dephospho-CoA <=> CoA. ATP + Dephospho-CoA <=> ADP + CoA (R00130, EC 2.7.1.24). Catalysed by dephospho-CoA kinase: I4Q40_05815.

Reaction sequence 17:
1) D-Galactose <=> alpha-D-Galactose (R10619, EC 5.1.3.3). Catalysed by aldose 1-epimerase: I4Q40_02155, I4Q40_02315, I4Q40_02540.
2) alpha-D-Galactose <=> alpha-D-Galactose 1-phosphate. ATP + alpha-D-Galactose <=> ADP + alpha-D-Galactose 1-phosphate (R01092, EC 2.7.1.6). Catalysed by galactokinase: I4Q40_02535.
3) alpha-D-Galactose 1-phosphate + UDP-glucose <=> UDP-alpha-D-galactose + D-Glucose 1-phosphate. UDP-glucose + alpha-D-Galactose 1-phosphate <=> D-Glucose 1-phosphate + UDP-alpha-D-galactose (R00955, EC 2.7.7.12). Catalysed by UDPglucose--hexose-1-phosphate uridylyltransferase: galT (I4Q40_05100).
4) UDP-alpha-D-galactose <=> UDP-glucose. UDP-glucose <=> UDP-alpha-D-galactose (R00291, EC 5.1.3.2). Catalysed by UDP-glucose 4-epimerase: galE (I4Q40_05095), I4Q40_09235.

Reaction sequence 18 (genes listed for only part of it):
1) Acetyl-CoA <=> Malonyl-CoA. ATP + Acetyl-CoA + HCO3- <=> ADP + Orthophosphate + Malonyl-CoA (R00742, EC 6.4.1.2). Catalysed by acetyl-CoA carboxylase, biotin carboxylase subunit: I4Q40_08970; acetyl-CoA carboxylase carboxyl transferase subunit alpha: I4Q40_08960; acetyl-CoA carboxylase carboxyl transferase subunit beta: I4Q40_08965; acetyl-CoA carboxylase biotin carboxyl carrier protein: accB (I4Q40_08980).
2) Malonyl-CoA <=> Malonyl-[acyl-carrier protein]. Malonyl-CoA + Acyl-carrier protein <=> CoA + Malonyl-[acyl-carrier protein] (R01626, EC 2.3.1.39). Catalysed by [acyl-carrier-protein] S-malonyltransferase: fabD (I4Q40_08995).
3) From the substrate of step 1: Acetyl-CoA <=> Acetyl-[acyl-carrier protein]. Reaction R01624. No gene is listed for this step.
4) Acetyl-[acyl-carrier protein] + Malonyl-[acyl-carrier protein] <=> Acetoacetyl-[acp]. Reaction R04355 (fabF), as in step 1 of reaction sequence 1.

The pathway described above: Metabolic pathways - Enterococcus lactis
KEGG pathway elac01100
Class: Pathway map
